RNA polymerase - Moraxella sp. K23
KEGG pathway morx03020
Organism: Moraxella sp. K23 (Prokaryotes > Bacteria > other Gammaproteobacteria > Moraxella)
Projected from a reference pathway through KEGG orthologs, so not all of it need apply to this organism.
Only part of this genome's gene assignments is listed here.
Class: Genetic Information Processing > Transcription

[Genes]
rpoA (MOXK23_03760): DNA-directed RNA polymerase subunit alpha [K03040; EC 2.7.7.6]
rpoB (MOXK23_14620): DNA-directed RNA polymerase subunit beta [K03043; EC 2.7.7.6]
rpoC (MOXK23_14610): DNA-directed RNA polymerase subunit beta' [K03046; EC 2.7.7.6]
rpoZ (MOXK23_13480): DNA-directed RNA polymerase subunit omega [K03060; EC 2.7.7.6]
